One subsystem of 2702.446 (emmamglass/bacterialvaginosis_interactions), a genome-scale metabolic model of Gardnerella vaginalis: 6 reactions and 5 genes.
The model file names no subsystems; reactions are grouped by the subsystem or pathway that their identifiers have in BiGG, VMH, KEGG or MetaCyc, so a group may be only a fragment of its pathway.
Identifiers like gva:HMPREF0424_1133 are KEGG genes, often of other species, which seem to stand in for this genome's matching genes.

1. 6-Methylthiopurine 5'-Monophosphate Ribonucleotide:Diphosphate Phospho-D-Ribosyltransferase, EC 2.4.2.8
   6-Methylmercaptopurine + PRPP <=> 6-Methylthioinosine-5'-monophosphate + PPi + H+  (cytosol)
   Genes: gva:HMPREF0424_1133

2. 6-Thioinosine 5'-Monophosphate:Diphosphate Phospho-D-Ribosyltransferase, EC 2.4.2.8
   Mercaptopurine + PRPP <=> 6-Thioinosine 5'-monophosphate + PPi + H+  (cytosol)
   Genes: gva:HMPREF0424_1133

3. 6-thioinosine 5'-monophosphate:NAD+ oxidoreductase, EC 1.1.1.205
   H2O + NAD + 6-Thioinosine 5'-monophosphate <=> 6-Thioxanthine 5'-monophosphate + NADH + H+  (cytosol)
   Genes: gva:HMPREF0424_1082 or gva:HMPREF0424_0814

4. 6-Thioxanthine 5'-Monophosphate:L-Glutamine Amido-Ligase (Amp-Forming), EC 6.3.5.2
   H2O + ATP + L-Glutamine + 6-Thioxanthine 5'-monophosphate <=> 6-Thioguanosine monophosphate + PPi + AMP + L-Glutamate + 3 H+  (cytosol)
   Genes: gva:HMPREF0424_0626

5. 6-Thioguanosine Monophosphate:Diphosphate Phospho-D-Ribosyltransferase, EC 2.4.2.8
   Thioguanine + PRPP <=> 6-Thioguanosine monophosphate + PPi + H+  (cytosol)
   Genes: gva:HMPREF0424_1133

6. 5-fluorouridine:phosphate alpha-D-ribosyltransferase, EC 2.4.2.3
   Ribose 1-phosphate + 5-FU => 5-Fluorouridine + Phosphate  (cytosol)
   Genes: psyt:DSAG12_03462

Subsystem: Drug metabolism - other enzymes